A KEGG organism pathway
Organism: Microcebus murinus (gray mouse lemur) (Eukaryotes > Animals > Mammals > Primates)
Genes are placed on KEGG's reference pathway by orthology. The organism may not use every step.

[Reaction sequence 1]
1. Glycerone phosphate <=> D-Glyceraldehyde 3-phosphate. D-Glyceraldehyde 3-phosphate <=> Glycerone phosphate (R01015, EC 5.3.1.1). Catalysed by triosephosphate isomerase (TIM): TPI1 (105869004).
2. D-Glyceraldehyde 3-phosphate <=> 3-Phospho-D-glyceroyl phosphate. D-Glyceraldehyde 3-phosphate + Orthophosphate + NAD+ <=> 3-Phospho-D-glyceroyl phosphate + NADH + H+ (R01061, EC 1.2.1.12). Catalysed by glyceraldehyde 3-phosphate dehydrogenase (phosphorylating): GAPDH (105869010).
3. 3-Phospho-D-glyceroyl phosphate <=> 3-Phospho-D-glycerate. ATP + 3-Phospho-D-glycerate <=> ADP + 3-Phospho-D-glyceroyl phosphate (R01512, EC 2.7.2.3). Catalysed by phosphoglycerate kinase: PGK1 (105866150), PGK2 (105869206).
4. 3-Phospho-D-glycerate <=> 2-Phospho-D-glycerate. 2-Phospho-D-glycerate <=> 3-Phospho-D-glycerate (R01518, EC 5.4.2.11). Catalysed by 2,3-bisphosphoglycerate-dependent phosphoglycerate mutase: PGAM2 (105858405), PGAM1 (105873112).
5. 2-Phospho-D-glycerate <=> Phosphoenolpyruvate. 2-Phospho-D-glycerate <=> Phosphoenolpyruvate + H2O (R00658, EC 4.2.1.11). Catalysed by enolase 1/2/3: ENO2 (105868998), ENO3 (105879272), ENO1 (105886077); enolase 4: ENO4 (105876854).
6. Phosphoenolpyruvate => Pyruvate. ATP + Pyruvate <=> ADP + Phosphoenolpyruvate (R00200, EC 2.7.1.40). Catalysed by pyruvate kinase: PKM (105873389); pyruvate kinase isozymes R/L: PKLR (105873168).

[Reaction sequence 2]
1. Ammonia => Carbamoyl phosphate. 2 ATP + Ammonia + CO2 + H2O <=> 2 ADP + Orthophosphate + Carbamoyl phosphate (R00149, EC 6.3.4.16). Catalysed by carbamoyl-phosphate synthase (ammonia): CPS1 (105863911).
2. Carbamoyl phosphate + L-Ornithine => L-Citrulline. Carbamoyl phosphate + L-Ornithine <=> Orthophosphate + L-Citrulline (R01398, EC 2.1.3.3). Catalysed by ornithine carbamoyltransferase: OTC (105855609).
3. L-Citrulline + L-Aspartate => N-(L-Arginino)succinate. ATP + L-Citrulline + L-Aspartate <=> AMP + Diphosphate + N-(L-Arginino)succinate (R01954, EC 6.3.4.5). Catalysed by argininosuccinate synthase: ASS1 (105865714).
4. N-(L-Arginino)succinate => L-Arginine + Fumarate. N-(L-Arginino)succinate <=> Fumarate + L-Arginine (R01086, EC 4.3.2.1). Catalysed by argininosuccinate lyase: ASL (105871010).
5. L-Arginine => L-Ornithine + Urea. L-Arginine + H2O <=> L-Ornithine + Urea (R00551, EC 3.5.3.1). Catalysed by arginase: ARG1 (105855551), ARG2 (105880248).

[Reaction sequence 3]
1. D-Fructose 6-phosphate + D-Glyceraldehyde 3-phosphate <=> D-Erythrose 4-phosphate + D-Xylulose 5-phosphate (R01067, EC 2.2.1.1). Catalysed by transketolase: TKTL2 (105854954), TKTL1 (105867332), TKT (105875069).
2. D-Erythrose 4-phosphate + D-Fructose 6-phosphate <=> Sedoheptulose 7-phosphate + D-Glyceraldehyde 3-phosphate. Sedoheptulose 7-phosphate + D-Glyceraldehyde 3-phosphate <=> D-Erythrose 4-phosphate + D-Fructose 6-phosphate (R08575, EC 2.2.1.2). Catalysed by transaldolase: TALDO1 (105874044).
3. Sedoheptulose 7-phosphate + D-Glyceraldehyde 3-phosphate <=> D-Ribose 5-phosphate + D-Xylulose 5-phosphate (R01641, EC 2.2.1.1). Catalysed by transketolase: TKTL2, TKTL1, TKT.
4. D-Xylulose 5-phosphate <=> D-Ribulose 5-phosphate. D-Ribulose 5-phosphate <=> D-Xylulose 5-phosphate (R01529, EC 5.1.3.1). Catalysed by ribulose-phosphate 3-epimerase: RPE (105863905), 105884298.
5. D-Ribulose 5-phosphate <=> D-Ribose 5-phosphate. D-Ribose 5-phosphate <=> D-Ribulose 5-phosphate (R01056, EC 5.3.1.6). Catalysed by ribose 5-phosphate isomerase A: RPIA (105876639).

[Reaction sequence 4]
1. Oxaloacetate + Acetyl-CoA => Citrate. Citrate + CoA <=> Acetyl-CoA + H2O + Oxaloacetate (R00351, EC 2.3.3.1). Catalysed by citrate synthase: CS (105865295).
2. Citrate => Isocitrate. Citrate <=> cis-Aconitate + H2O (R01325, EC 4.2.1.3). Catalysed by aconitate hydratase: ACO2 (105858489), ACO1 (105871182). Then: Isocitrate <=> cis-Aconitate + H2O (R01900, EC 4.2.1.3). Catalysed by aconitate hydratase: ACO2, ACO1. Alternatively: Citrate <=> Isocitrate (R01324, EC 4.2.1.3). Catalysed by aconitate hydratase: ACO2, ACO1.
3. Isocitrate => 2-Oxoglutarate. Isocitrate + NADP+ <=> Oxalosuccinate + NADPH + H+ (R01899, EC 1.1.1.42). Catalysed by isocitrate dehydrogenase: IDH1 (105864312), IDH2 (105870612). Then: Oxalosuccinate <=> 2-Oxoglutarate + CO2 (R00268, EC 1.1.1.42). Catalysed by isocitrate dehydrogenase: IDH1, IDH2. Alternatively: Isocitrate + NADP+ <=> 2-Oxoglutarate + CO2 + NADPH + H+ (R00267, EC 1.1.1.42). Catalysed by isocitrate dehydrogenase: IDH1, IDH2. Alternatively: Isocitrate + NAD+ <=> 2-Oxoglutarate + CO2 + NADH + H+ (R00709, EC 1.1.1.41). Catalysed by isocitrate dehydrogenase (NAD+): IDH3A (105857213), IDH3B (105865995), IDH3G (105867306), 105874184.

[Reaction sequence 5]
1. 3-Phospho-D-glycerate <=> 3-Phosphonooxypyruvate. 3-Phospho-D-glycerate + NAD+ <=> 3-Phosphonooxypyruvate + NADH + H+ (R01513, EC 1.1.1.95). Catalysed by D-3-phosphoglycerate dehydrogenase / 2-oxoglutarate reductase: PHGDH (105869789).
2. 3-Phosphonooxypyruvate <=> O-Phospho-L-serine. O-Phospho-L-serine + 2-Oxoglutarate <=> 3-Phosphonooxypyruvate + L-Glutamate (R04173, EC 2.6.1.52). Catalysed by phosphoserine aminotransferase: PSAT1 (105868713).
3. O-Phospho-L-serine => L-Serine. O-Phospho-L-serine + H2O <=> L-Serine + Orthophosphate (R00582, EC 3.1.3.3). Catalysed by phosphoserine phosphatase: PSPH (105871020).

[Reaction sequence 6]
1. L-Glutamate => L-Glutamyl 5-phosphate. ATP + L-Glutamate <=> ADP + L-Glutamyl 5-phosphate (R00239, EC 2.7.2.11). Catalysed by delta-1-pyrroline-5-carboxylate synthetase: ALDH18A1 (105872690).
2. L-Glutamyl 5-phosphate => L-Glutamate 5-semialdehyde. L-Glutamate 5-semialdehyde + Orthophosphate + NADP+ <=> L-Glutamyl 5-phosphate + NADPH + H+ (R03313, EC 1.2.1.41). Catalysed by delta-1-pyrroline-5-carboxylate synthetase: ALDH18A1.
3. L-Glutamate 5-semialdehyde => (S)-1-Pyrroline-5-carboxylate. L-Glutamate 5-semialdehyde <=> (S)-1-Pyrroline-5-carboxylate + H2O (R03314). Non-enzymatic.
4. (S)-1-Pyrroline-5-carboxylate => L-Proline. L-Proline + NADP+ <=> (S)-1-Pyrroline-5-carboxylate + NADPH + H+ (R01251, EC 1.5.1.2). Catalysed by pyrroline-5-carboxylate reductase: PYCR2 (105863832), PYCR3 (105864794), PYCR1 (105884942).

[Reaction sequence 7]
1. L-Serine + L-Homocysteine => L-Cystathionine. L-Serine + L-Homocysteine <=> L-Cystathionine + H2O (R01290, EC 4.2.1.22). Catalysed by cystathionine beta-synthase: CBS (105879116).
2. L-Cystathionine => L-Cysteine. L-Cystathionine + H2O <=> L-Cysteine + Ammonia + 2-Oxobutanoate (R01001, EC 4.4.1.1). Catalysed by cystathionine gamma-lyase: 105884227, 105884239, 105884242.

[Further reactions]
* 3-Methyl-2-oxobutanoic acid <=> L-Valine. L-Valine + 2-Oxoglutarate <=> 3-Methyl-2-oxobutanoic acid + L-Glutamate (R01214, EC 2.6.1.42). Catalysed by branched-chain amino acid aminotransferase: BCAT1 (105857290), BCAT2 (105865591).
* (S)-3-Methyl-2-oxopentanoic acid <=> L-Isoleucine. L-Isoleucine + 2-Oxoglutarate <=> (S)-3-Methyl-2-oxopentanoic acid + L-Glutamate (R02199, EC 2.6.1.42). Catalysed by branched-chain amino acid aminotransferase: BCAT1, BCAT2.
* L-Homocysteine => L-Methionine. 5-Methyltetrahydrofolate + L-Homocysteine <=> Tetrahydrofolate + L-Methionine (R00946, EC 2.1.1.13). Catalysed by 5-methyltetrahydrofolate--homocysteine methyltransferase: MTR (105856514).
* L-Glutamate => N-Acetyl-L-glutamate. Acetyl-CoA + L-Glutamate <=> CoA + N-Acetyl-L-glutamate (R00259, EC 2.3.1.1). Catalysed by N-acetylglutamate synthase: NAGS (105883536).
* L-Threonine => 2-Oxobutanoate. L-Threonine <=> 2-Oxobutanoate + Ammonia (R00996, EC 4.3.1.19). Catalysed by L-serine/L-threonine ammonia-lyase: SDSL (105864381), SDS (105864384).
* L-Methionine => S-Adenosyl-L-methionine. Orthophosphate + Diphosphate + S-Adenosyl-L-methionine <=> ATP + L-Methionine + H2O (R00177, EC 2.5.1.6). Catalysed by S-adenosylmethionine synthetase: MAT2B (105864842), MAT1A (105870141), MAT2A (105876591).
* N-Acetylornithine => L-Ornithine. N-Acetylornithine + H2O <=> Acetate + L-Ornithine (R00669, EC 3.5.1.14). Catalysed by aminoacylase: ACY1 (105875031).
* D-Fructose 6-phosphate <=> D-Fructose 1,6-bisphosphate. ATP + D-Fructose 6-phosphate <=> ADP + D-Fructose 1,6-bisphosphate (R00756, EC 2.7.1.11). Catalysed by 6-phosphofructokinase 1: 105860408, PFKP (105860410), PFKM (105867117), PFKL (105879095).
* D-Fructose 1,6-bisphosphate <=> D-Glyceraldehyde 3-phosphate. D-Fructose 1,6-bisphosphate <=> Glycerone phosphate + D-Glyceraldehyde 3-phosphate (R01068, EC 4.1.2.13). Catalysed by fructose-bisphosphate aldolase, class I: ALDOC (105857954), ALDOA (105871119), ALDOB (105873756).
* Phenylpyruvate => L-Phenylalanine. L-Phenylalanine + 2-Oxoglutarate <=> Phenylpyruvate + L-Glutamate (R00694, EC 2.6.1.1). Catalysed by aspartate aminotransferase, cytoplasmic: GOT1L1 (105870385), GOT1 (105873330); aspartate aminotransferase, mitochondrial: GOT2 (105859792), 105883666.
* 3-(4-Hydroxyphenyl)pyruvate => L-Tyrosine. L-Tyrosine + 2-Oxoglutarate <=> 3-(4-Hydroxyphenyl)pyruvate + L-Glutamate (R00734, EC 2.6.1.1). Catalysed by aspartate aminotransferase, cytoplasmic: GOT1L1, GOT1; aspartate aminotransferase, mitochondrial: GOT2, 105883666.
* D-Ribose 5-phosphate => 5-Phospho-alpha-D-ribose 1-diphosphate. ATP + D-Ribose 5-phosphate <=> AMP + 5-Phospho-alpha-D-ribose 1-diphosphate (R01049, EC 2.7.6.1). Catalysed by ribose-phosphate pyrophosphokinase: PRPS1 (105863545), PRPS1L1 (105880179), PRPS2 (105882441).
* Pyruvate => Oxaloacetate. ATP + Pyruvate + HCO3- <=> ADP + Orthophosphate + Oxaloacetate (R00344, EC 6.4.1.1). Catalysed by pyruvate carboxylase: PC (105867491).
* L-Aspartate <=> Oxaloacetate. L-Aspartate + 2-Oxoglutarate <=> Oxaloacetate + L-Glutamate (R00355, EC 2.6.1.1). Catalysed by aspartate aminotransferase, cytoplasmic: GOT1L1, GOT1; aspartate aminotransferase, mitochondrial: GOT2, 105883666.
* L-Aspartate => L-Asparagine. ATP + L-Aspartate + L-Glutamine + H2O <=> AMP + Diphosphate + L-Asparagine + L-Glutamate (R00578, EC 6.3.5.4). Catalysed by asparagine synthase (glutamine-hydrolysing): ASNS (105867286).
* L-Glutamate => L-Glutamine. ATP + L-Glutamate + Ammonia <=> ADP + Orthophosphate + L-Glutamine (R00253, EC 6.3.1.2). Catalysed by glutamine synthetase: GLUL (105854947).
* Glycine <=> L-Serine. 5,10-Methylenetetrahydrofolate + Glycine + H2O <=> Tetrahydrofolate + L-Serine (R00945, EC 2.1.2.1). Catalysed by glycine hydroxymethyltransferase: SHMT1 (105861976), SHMT2 (105877969).
* L-Serine => Pyruvate. L-Serine <=> Pyruvate + Ammonia (R00220, EC 4.3.1.17, 4.3.1.19). Catalysed by L-serine/L-threonine ammonia-lyase: SDSL, SDS.
* 2-Oxoglutarate <=> L-Glutamate. L-Alanine + 2-Oxoglutarate <=> Pyruvate + L-Glutamate (R00258, EC 2.6.1.2). Catalysed by alanine transaminase: GPT (105868835), GPT2 (105876215).
* (S)-1-Pyrroline-5-carboxylate => L-Proline. L-Proline + NAD+ <=> (S)-1-Pyrroline-5-carboxylate + NADH + H+ (R01248, EC 1.5.1.2). Catalysed by pyrroline-5-carboxylate reductase: PYCR2, PYCR3, PYCR1.
* L-Phenylalanine => L-Tyrosine. Tetrahydrobiopterin + L-Phenylalanine + Oxygen <=> Dihydrobiopterin + L-Tyrosine + H2O (R01795, EC 1.14.16.1). Catalysed by phenylalanine-4-hydroxylase: PAH (105875570).
* L-Leucine <=> 4-Methyl-2-oxopentanoate. L-Leucine + 2-Oxoglutarate <=> 4-Methyl-2-oxopentanoate + L-Glutamate (R01090, EC 2.6.1.42). Catalysed by branched-chain amino acid aminotransferase: BCAT1, BCAT2.

This pathway is Biosynthesis of amino acids - Microcebus murinus (gray mouse lemur).
KEGG pathway mmur01230
Class: Pathway map

This map presents a modular architecture of the biosynthesis pathways of twenty amino acids, which may be viewed as consisting of the core part and its extensions. The core part is the KEGG module for conversion of three-carbon compounds from glyceraldehyde-3P to pyruvate, together with the pathways around serine and glycine. This KEGG module is the most conserved one in the KEGG MODULE database and is found in almost all the completely sequenced genomes. The extensions are the pathways containing the reaction modules RM001, RM033, RM032, and RM002 for biosynthesis of branched-chain amino acids (left) and basic amino acids (bottom), and the pathways for biosynthesis of histidine and aromatic amino acids (top right). It is interesting to note that the so-called essential amino acids that cannot be synthesized in human and other organisms generally appear in these extensions. Furthermore, the bottom extension of basic amino acids appears to be most divergent containing multiple pathways for lysine biosynthesis and multiple gene sets for arginine biosynthesis.

[Modules complete in this genome]
* Serine biosynthesis, glycerate-3P => serine (M00020)
* Urea cycle (M00029)
* Cysteine biosynthesis, homocysteine + serine => cysteine (M00338)
* Citrate cycle, first carbon oxidation, oxaloacetate => 2-oxoglutarate (M00010)
* Glycolysis, core module involving three-carbon compounds (M00002)
* PRPP biosynthesis, ribose-5P => PRPP (M00005)
* Pentose phosphate pathway, non-oxidative phase, fructose-6P => ribose-5P (M00007)
* Proline biosynthesis, glutamate => proline (M00015)
* Arginine biosynthesis, ornithine => arginine (M00844)
